Cardiolipin Biosynthesis CL(12:0/i-14:0/16:0/21:0) (SMP0267946)

Organism: Mus musculus
Category: Metabolite Pathway / Metabolic

Description:
Cardiolipin (CL) is an important component of the inner mitochondrial membrane where it constitutes about 20% of the total lipid composition. It is essential for the optimal function of numerous enzymes that are involved in mitochondrial energy metabolism (Wikipedia). Cardiolipin biosynthesis occurs mainly in the mitochondria, but there also exists an alternative synthesis route for CDP-diacylglycerol that takes place in the endoplasmic reticulum. This second route may supplement this pathway. All membrane-localized enzymes are coloured dark green in the image. First, dihydroxyacetone phosphate (or glycerone phosphate) from glycolysis is used by the cytosolic enzyme glycerol-3-phosphate dehydrogenase [NAD(+)] to synthesize sn-glycerol 3-phosphate. Second, the mitochondrial outer membrane enzyme glycerol-3-phosphate acyltransferase esterifies an acyl-group to the sn-1 position of sn-glycerol 3-phosphate to form 1-acyl-sn-glycerol 3-phosphate (lysophosphatidic acid or LPA). Third, the enzyme 1-acyl-sn-glycerol-3-phosphate acyltransferase converts LPA into phosphatidic acid (PA or 1,2-diacyl-sn-glycerol 3-phosphate) by esterifying an acyl-group to the sn-2 position of the glycerol backbone. PA is then transferred to the inner mitochondrial membrane to continue cardiolipin synthesis. Fourth, magnesium-dependent phosphatidate cytidylyltransferase catalyzes the conversion of PA into CDP-diacylglycerol. Fifth, CDP-diacylglycerol--glycerol-3-phosphate 3-phosphatidyltransferase synthesizes phosphatidylglycerophosphate (PGP). Sixth, phosphatidylglycerophosphatase and protein-tyrosine phosphatase dephosphorylates PGP to form phosphatidylglycerol (PG). Last, cardiolipin synthase catalyzes the synthesis of cardiolipin by transferring a phosphatidyl group from a second CDP-diacylglycerol to PG. It requires a divalent metal cation cofactor.

References:
PMID 3027100, PMID 3755721, PMID 3015943, PMID 1721057, PMID 16682971, PMID 16141072